One subsystem of iJSPpropionicus (Fxe/biomodels), a genome-scale metabolic model of an organism or community that the file does not name: 7 reactions and 10 genes.
The model file names no subsystems; reactions are grouped by the subsystem or pathway that their identifiers have in BiGG, VMH, KEGG or MetaCyc, so a group may be only a fragment of its pathway.

- Fumarate + H2O ⇌ mal-L. fumarase (EC 4.2.1.2), encoded by Ppro_0892.
- mal-L + NAD+ ⇌ H+ + NADH + Oxaloacetate. malate dehydrogenase (EC 1.1.1.299, 1.1.1.37), encoded by Ppro_2272.
- Acetyl-CoA + H2O + Oxaloacetate → Citrate + CoA + H+. citrate synthase (EC 2.3.3.1, 2.3.3.16, 2.3.3.3), encoded by Ppro_1223.
- Citrate ⇌ Isocitrate. aconitase (EC 4.2.1.3), encoded by Ppro_1734.
- Isocitrate + NADP+ ⇌ 2-Oxoglutarate + CO2 + NADPH. isocitrate dehydrogenase (NADP), encoded by Ppro_0617.
- Citrate → Acetate + Oxaloacetate. Citrate lyase (EC 4.1.3.6), encoded by Ppro_1187 and Ppro_1184 and Ppro_1185.
- ATP C10H12N5O13P3 + CoA + Succinate ⇌ ADP C10H12N5O10P2 + Phosphate + Succinyl-CoA. succinyl-CoA synthetase (ADP-forming) (EC 6.2.1.5), encoded by Ppro_1755 and Ppro_1756.

Genes: Ppro_1734, Ppro_1187, Ppro_1184, Ppro_1185, Ppro_1223, Ppro_0892, Ppro_0617, Ppro_2272, Ppro_1755, Ppro_1756

Subsystem: Citric Acid Cycle